Butanoate metabolism in Klebsiella pneumoniae VAKPC269
Subsystem of AGORA2 Klebsiella pneumoniae VAKPC269, a genome-scale metabolic model of Klebsiella pneumoniae VAKPC269, version 2.01. It holds 15 reactions and 27 genes.
Reactions are grouped by the subsystem they have in other AGORA2 strains.

1. Acetyl-CoA:acetoacetyl-CoA transferase, reversible (ACACCTr), EC 2.8.3.8
   Acetoacetyl-CoA + Acetate ⇌ Acetoacetate + Acetyl-CoA  (cytoplasm)
   Genes: HK43_RS02910 and HK43_RS02910

2. (R)-3-Hydroxybutanoate:NAD+ oxidoreductase (BDH), EC 1.1.1.30
   (R)-3-hydroxybutyrate + NAD+ ⇌ Acetoacetate + H+ + NADH  (cytoplasm)
   Genes: HK43_RS08465 or HK43_RS15455 or WP_002908202.1

3. acetoin dehydrogenase complex (ACTNDH), EC 2.3.1.190
   (R)-Acetoin + CoA + NAD+ ⇌ Acetaldehyde + Acetyl-CoA + H+ + NADH  (cytoplasm)
   Genes: unknown gene and HK43_RS12160 and HK43_RS12165 and HK43_RS12170

4. Acetyl-CoA:butyrate-CoA transferase, reversible (BUTCTr), EC 2.8.3.8
   Acetate + Butanoyl-CoA ⇌ Acetyl-CoA + Butyrate  (cytoplasm)
   Genes: HK43_RS02910 and HK43_RS02910

5. acetolactate decarboxylase (ACLDC), EC 4.1.1.5
   (S)-2-Acetolactate + H+ → (R)-Acetoin + CO2  (cytoplasm)
   Genes: WP_002908205.1 or HK43_RS08455

6. R R butanediol dehydrogenase (BTDD_RR), EC 1.1.1.4
   R R 2 3 Butanediol + NAD+ ⇌ (R)-Acetoin + H+ + NADH  (cytoplasm)
   Genes: HK43_RS08445

7. Glutaconyl-1-CoA carboxy-lyase (GLUTACCOACL)
   Glutaconoyl-CoA ⇌ crotonoyl-CoA(4-) + CO2  (cytoplasm)
   Genes: WP_004159719.1

8. acyl-CoA dehydrogenase (butanoyl-CoA) (ACOAD1), EC 1.3.8.1
   crotonoyl-CoA(4-) + H+ + NADH ⇌ Butanoyl-CoA + NAD+  (cytoplasm)
   Genes: HK43_RS15380 or HK43_RS22605

9. acyl-CoA dehydrogenase (butanoyl-CoA) (ACOAD1fi)
   Butanoyl-CoA + FAD → crotonoyl-CoA(4-) + FADH2  (cytoplasm)
   Genes: WP_004152018.1 or HK43_RS04960 or WP_004151338.1 or HK43_RS04970

10. glutaryl-CoA dehydrogenase (GLUTCOADH2), EC 1.3.8.6
   FAD + glutaryl-CoA(5-) + H+ → crotonoyl-CoA(4-) + CO2 + FADH2  (cytoplasm)

11. malate decarboxylating oxidoreductase (decarboxylating) (MALDDH), EC 1.1.1.83
   D-Malate + NAD+ → CO2 + NADH + Pyruvate  (cytoplasm)
   Genes: (HK43_RS21260 or HK43_RS05845) and (HK43_RS21260 or HK43_RS05845)

12. acetoacetyl-CoA reductase reversible (PHPB2i)
   Acetoacetyl-CoA + H+ + NADPH → (S)-3-hydroxybutanoyl-CoA(4-) + NADP+  (cytoplasm)
   Genes: WP_004151181.1 or HK43_RS08475 or HK43_RS08475 or WP_004151181.1

13. (S)-3-Hydroxybutanoyl-coa[c] 3-epimerase (3HBCOAE), EC 5.1.2.3
   (S)-3-hydroxybutanoyl-CoA(4-) ⇌ (R)-3-hydroxybutanoyl-CoA(4-)  (cytoplasm)
   Genes: HK43_RS19545 or HK43_RS00385 or HK43_RS00385 or HK43_RS19545

14. succinate-semialdehyde dehydrogenase (NAD), reversible (SSALxr), EC 1.2.1.16, 1.2.1.24
   H2O + NAD+ + Succinic semialdehyde ⇌ 2 H+ + NADH + Succinate  (cytoplasm)
   Genes: HK43_RS20625 or HK43_RS00045 or WP_004146794.1

15. succinate-semialdehyde dehydrogenase (NADP), reversible (SSALyr), EC 1.2.1.16
   H2O + NADP+ + Succinic semialdehyde ⇌ 2 H+ + NADPH + Succinate  (cytoplasm)
   Genes: HK43_RS12240

Genes: HK43_RS19545, HK43_RS00385, HK43_RS02910, WP_002908205.1, HK43_RS08455, HK43_RS15380, HK43_RS22605, WP_004152018.1, HK43_RS04960, WP_004151338.1, HK43_RS04970, HK43_RS12160, HK43_RS12165, HK43_RS12170, HK43_RS08465, HK43_RS15455, WP_002908202.1, HK43_RS08445, WP_004159719.1, HK43_RS21260, HK43_RS05845, WP_004151181.1, HK43_RS08475, HK43_RS20625, HK43_RS00045, WP_004146794.1, HK43_RS12240